Metabolic pathways - Campylobacter corcagiensis (part 4 of 5)
KEGG pathway ccor01100
Organism: Campylobacter corcagiensis (Prokaryotes > Bacteria > Campylobacterota > Campylobacter)
Derived from the reference map by orthology, which does not show that the pathway is active here.

[Further reactions]
* 2-Oxoglutarate <=> L-Glutamate. L-Glutamate + NADP+ + H2O <=> 2-Oxoglutarate + Ammonia + NADPH + H+ (R00248, EC 1.4.1.4). Catalysed by glutamate dehydrogenase (NADP+): gdhA (CCORG_1541).
* D-Erythrose 4-phosphate + Glycerone phosphate <=> Sedoheptulose 1,7-bisphosphate. Sedoheptulose 1,7-bisphosphate <=> Glycerone phosphate + D-Erythrose 4-phosphate (R01829, EC 4.1.2.13). Catalysed by fructose-bisphosphate aldolase, class II: fbaA.
* L-Methionine <=> S-Adenosyl-L-methionine. Orthophosphate + Diphosphate + S-Adenosyl-L-methionine <=> ATP + L-Methionine + H2O (R00177, EC 2.5.1.6). Catalysed by S-adenosylmethionine synthetase: metK (CCORG_1152).
* 5'-Methylthioadenosine <=> 5-Methylthio-D-ribose. 5'-Methylthioadenosine + H2O <=> Adenine + 5-Methylthio-D-ribose (R01401, EC 3.2.2.9). Catalysed by adenosylhomocysteine/aminodeoxyfutalosine nucleosidase: pfs.
* 5'-Methylthioadenosine <=> S-Methyl-5-thio-D-ribose 1-phosphate. 5'-Methylthioadenosine + Orthophosphate <=> Adenine + S-Methyl-5-thio-D-ribose 1-phosphate (R01402, EC 2.4.2.28). Catalysed by purine-nucleoside/S-methyl-5'-thioadenosine phosphorylase / adenosine deaminase: CCORG_0370.
* trans-Anhydromevalonate 5-phosphate <=> Isopentenyl phosphate. trans-Anhydromevalonate 5-phosphate <=> Isopentenyl phosphate + CO2 (R12895, EC 4.1.1.126). Catalysed by flavin prenyltransferase: ubiX (CCORG_0858).
* alpha-D-Glucose 6-phosphate <=> beta-D-Glucose 6-phosphate (R02739, EC 5.3.1.9). Catalysed by glucose-6-phosphate isomerase: pgi.
* 2-Phosphoglycolate <=> Glycolate. 2-Phosphoglycolate + H2O <=> Glycolate + Orthophosphate (R01334, EC 3.1.3.18). Catalysed by phosphoglycolate phosphatase: CCORG_0309, CCORG_0611, CCORG_1436.
* Glycolate + Oxygen <=> Glyoxylate + Hydrogen peroxide (R00475, EC 1.1.3.15). Catalysed by glycolate dehydrogenase FAD-linked subunit: CCORG_1073; glycolate dehydrogenase iron-sulfur subunit: CCORG_0387.
* D-Ribulose 1-phosphate <=> Glycerone phosphate. D-Ribulose 1-phosphate <=> Glycerone phosphate + Glycolaldehyde (R12696, EC 4.1.2.17). Catalysed by L-fuculose-phosphate aldolase: CCORG_1210.
* Demethylmenaquinol <=> Menaquinol. Demethylmenaquinol + S-Adenosyl-L-methionine <=> Menaquinol + S-Adenosyl-L-homocysteine (R09736, EC 2.1.1.163). Catalysed by demethylmenaquinone methyltransferase / 2-methoxy-6-polyprenyl-1,4-benzoquinol methylase: ubiE (CCORG_0196).
* 4-Hydroxybenzoate + all-trans-Polyprenyl diphosphate <=> 4-Hydroxy-3-polyprenylbenzoate. all-trans-Polyprenyl diphosphate + 4-Hydroxybenzoate <=> 4-Hydroxy-3-polyprenylbenzoate + Diphosphate (R05000, EC 2.5.1.39). Catalysed by 4-hydroxybenzoate polyprenyltransferase: ubiA (CCORG_0121).
* 4-Hydroxy-3-polyprenylbenzoate <=> 2-Polyprenylphenol. 2-Polyprenylphenol + CO2 <=> 4-Hydroxy-3-polyprenylbenzoate (R04985, EC 4.1.1.98). Catalysed by 4-hydroxy-3-polyprenylbenzoate decarboxylase: menA (CCORG_0618); flavin prenyltransferase: ubiX.
* 2-Methoxy-6-all-trans-polyprenyl-1,4-benzoquinol <=> 5-Methoxy-2-methyl-3-(all-trans-polyprenyl)benzene-1,4-diol. S-Adenosyl-L-methionine + 2-Methoxy-6-all-trans-polyprenyl-1,4-benzoquinol <=> S-Adenosyl-L-homocysteine + 5-Methoxy-2-methyl-3-(all-trans-polyprenyl)benzene-1,4-diol (R09737, EC 2.1.1.201). Catalysed by demethylmenaquinone methyltransferase / 2-methoxy-6-polyprenyl-1,4-benzoquinol methylase: ubiE.
* N-Succinyl-2-L-amino-6-oxoheptanedioate <=> N-Succinyl-LL-2,6-diaminoheptanedioate. N-Succinyl-LL-2,6-diaminoheptanedioate + 2-Oxoglutarate <=> N-Succinyl-2-L-amino-6-oxoheptanedioate + L-Glutamate (R04475, EC 2.6.1.17). Catalysed by acetylornithine/N-succinyldiaminopimelate aminotransferase: argD.
* L-Homoserine <=> O-Succinyl-L-homoserine. Succinyl-CoA + L-Homoserine <=> CoA + O-Succinyl-L-homoserine (R01777, EC 2.3.1.46). Catalysed by homoserine O-acetyltransferase/O-succinyltransferase: metX (CCORG_0461).
* Nicotinate D-ribonucleotide <=> Deamino-NAD+. ATP + Nicotinate D-ribonucleotide <=> Diphosphate + Deamino-NAD+ (R03005, EC 2.7.7.18). Catalysed by nicotinate-nucleotide adenylyltransferase: nadD_rsfS (CCORG_0276).
* Deamino-NAD+ <=> NAD+. ATP + Deamino-NAD+ + Ammonia <=> AMP + Diphosphate + NAD+ (R00189, EC 6.3.1.5). Catalysed by NAD+ synthase: nadE (CCORG_1011).
* (Z)-But-2-ene-1,2,3-tricarboxylate <=> (2S,3R)-3-Hydroxybutane-1,2,3-tricarboxylate. (2S,3R)-3-Hydroxybutane-1,2,3-tricarboxylate <=> (Z)-But-2-ene-1,2,3-tricarboxylate + H2O (R04425, EC 4.2.1.99). Catalysed by aconitate hydratase 2 / 2-methylisocitrate dehydratase: acnB.
* L-Leucine <=> 4-Methyl-2-oxopentanoate. L-Leucine + 2-Oxoglutarate <=> 4-Methyl-2-oxopentanoate + L-Glutamate (R01090, EC 2.6.1.42). Catalysed by branched-chain amino acid aminotransferase: ilvE.
* D-Mannose 6-phosphate <=> D-Mannose 1-phosphate (R01818, EC 5.4.2.8). Catalysed by phosphomannomutase / phosphoglucomutase: CCORG_1185.
* Oxaloacetate <=> L-Aspartate. L-Aspartate + 2-Oxoglutarate <=> Oxaloacetate + L-Glutamate (R00355, EC 2.6.1.1). Catalysed by aspartate aminotransferase: aspB.
* Anthraniloyl-CoA <=> 2-Methylquinolin-4-ol. Anthraniloyl-CoA + 2 Malonyl-CoA <=> 2-Methylquinolin-4-ol + 3 CO2 + 3 CoA (R12049, EC 2.3.1.-). Catalysed by acyl carrier protein: acpP (CCORG_0237).
* Indoleglycerol phosphate <=> Indole. Indoleglycerol phosphate <=> Indole + D-Glyceraldehyde 3-phosphate (R02340, EC 4.2.1.20). Catalysed by tryptophan synthase alpha chain: trpA; tryptophan synthase beta chain: trpB.
* L-Gulonate <=> L-Gulono-1,4-lactone. L-Gulono-1,4-lactone + H2O <=> L-Gulonate (R02933, EC 3.1.1.17). Catalysed by gluconolactonase: CCORG_1478.
* 2-Oxo-3-hydroxy-4-phosphobutanoate <=> O-Phospho-4-hydroxy-L-threonine. O-Phospho-4-hydroxy-L-threonine + 2-Oxoglutarate <=> 2-Oxo-3-hydroxy-4-phosphobutanoate + L-Glutamate (R05085, EC 2.6.1.52). Catalysed by phosphoserine aminotransferase: serC.
* Fumarate <=> Succinate. Fumarate + Coenzyme M + Coenzyme B <=> Succinate + Coenzyme M 7-mercaptoheptanoylthreonine-phosphate heterodisulfide (R10660, EC 1.3.4.1). Catalysed by fumarate reductase (CoM/CoB) subunit B: CCORG_0898.
* Thiamin monophosphate <=> Thiamine. Thiamin monophosphate + H2O <=> Thiamine + Orthophosphate (R02135, EC 3.1.3.1). Catalysed by alkaline phosphatase: phoA.
* 2-trans,6-trans-Farnesal <=> Farnesoic acid. 2-trans,6-trans-Farnesal + NAD+ + H2O <=> Farnesoic acid + NADH + H+ (R08146, EC 1.2.1.3). Catalysed by aldehyde dehydrogenase (NAD+): aldB (CCORG_0388).
* 8-Amino-7-oxononanoate <=> 7,8-Diaminononanoate. S-Adenosyl-L-methionine + 8-Amino-7-oxononanoate <=> S-Adenosyl-4-methylthio-2-oxobutanoate + 7,8-Diaminononanoate (R03231, EC 2.6.1.62). Catalysed by adenosylmethionine---8-amino-7-oxononanoate aminotransferase: bioAD (CCORG_0520).
* Dethiobiotin <=> Biotin. Dethiobiotin + Sulfur donor + 2 S-Adenosyl-L-methionine + 2 e- + 2 H+ <=> Biotin + 2 L-Methionine + 2 5'-Deoxyadenosine (R01078, EC 2.8.1.6). Catalysed by biotin synthase: bioB (CCORG_0368).
* L-Threonine <=> 2-Oxobutanoate. L-Threonine <=> 2-Oxobutanoate + Ammonia (R00996, EC 4.3.1.19). Catalysed by threonine dehydratase: ilvA (CCORG_0950).
* S-Adenosyl-L-homocysteine <=> S-Ribosyl-L-homocysteine. S-Adenosyl-L-homocysteine + H2O <=> S-Ribosyl-L-homocysteine + Adenine (R00194, EC 3.2.2.9). Catalysed by adenosylhomocysteine/aminodeoxyfutalosine nucleosidase: pfs.
* S-Ribosyl-L-homocysteine <=> L-Homocysteine. S-Ribosyl-L-homocysteine <=> (S)-4,5-Dihydroxypentane-2,3-dione + L-Homocysteine (R01291, EC 4.4.1.21). Catalysed by S-ribosylhomocysteine lyase: luxS (CCORG_0214).
* 7,8-Dihydroneopterin 3'-triphosphate <=> 6-Pyruvoyltetrahydropterin. 7,8-Dihydroneopterin 3'-triphosphate <=> 6-Pyruvoyltetrahydropterin + Triphosphate (R04286, EC 4.2.3.12). Catalysed by 6-pyruvoyltetrahydropterin/6-carboxytetrahydropterin synthase: queD.
* 6-Amino-6-deoxyfutalosine <=> Futalosine. 6-Amino-6-deoxyfutalosine + H2O <=> Futalosine + Ammonia (R10695, EC 3.5.4.40). Catalysed by aminodeoxyfutalosine deaminase: CCORG_0434.
* Ammonia <=> L-Glutamine. ATP + L-Glutamate + Ammonia <=> ADP + Orthophosphate + L-Glutamine (R00253, EC 6.3.1.2). Catalysed by glutamine synthetase: glnA (CCORG_0521).
* (2R)-3-Sulfolactate <=> 3-Sulfopyruvate. (2R)-3-Sulfolactate + NAD+ <=> 3-Sulfopyruvate + NADH + H+ (R07136, EC 1.1.1.37). Catalysed by malate dehydrogenase: mdh.
* L-Serine <=> Pyruvate. L-Serine <=> Pyruvate + Ammonia (R00220, EC 4.3.1.17, 4.3.1.19). Catalysed by L-serine dehydratase: sdaA (CCORG_0431); threonine dehydratase: ilvA.
* 3-Aminopropanal <=> beta-Alanine. 3-Aminopropanal + NAD+ + H2O <=> beta-Alanine + NADH + H+ (R00904, EC 1.2.1.3). Catalysed by aldehyde dehydrogenase (NAD+): aldB.
* 1D-myo-Inositol 3-phosphate <=> myo-Inositol. 1D-myo-Inositol 3-phosphate + H2O <=> myo-Inositol + Orthophosphate (R01187, EC 3.1.3.25). Catalysed by myo-inositol-1(or 4)-monophosphatase: CCORG_0359.
* L-Arginine <=> Agmatine. L-Arginine <=> Agmatine + CO2 (R00566, EC 4.1.1.19). Catalysed by arginine decarboxylase: speA (CCORG_0851).
* N4-Acetylaminobutanal <=> 4-Acetamidobutanoate. N4-Acetylaminobutanal + NAD+ + H2O <=> 4-Acetamidobutanoate + NADH + H+ (R05050, EC 1.2.1.3). Catalysed by aldehyde dehydrogenase (NAD+): aldB.
* (S)-Malate <=> Pyruvate + CO2. (S)-Malate + NADP+ <=> Pyruvate + CO2 + NADPH + H+ (R00216, EC 1.1.1.40). Catalysed by malate dehydrogenase (oxaloacetate-decarboxylating)(NADP+): mez (CCORG_1546).
* Sulfate <=> Adenylyl sulfate. ATP + Sulfate <=> Diphosphate + Adenylyl sulfate (R00529, EC 2.7.7.4). Catalysed by sulfate adenylyltransferase: sat (CCORG_1319).
* UDP-alpha-D-galactose <=> UDP-glucose. UDP-glucose <=> UDP-alpha-D-galactose (R00291, EC 5.1.3.2). Catalysed by UDP-glucose 4-epimerase: gne (CCORG_0285).
* 1-Acyl-sn-glycerol 3-phosphate <=> Phosphatidate. Phosphatidate + CoA <=> 1-Acyl-sn-glycerol 3-phosphate + Acyl-CoA (R02241, EC 2.3.1.51). Catalysed by 1-acyl-sn-glycerol-3-phosphate acyltransferase: plsC (CCORG_1501).
* 2,5-Dioxopentanoate <=> 2-Oxoglutarate. 2,5-Dioxopentanoate + NADP+ + H2O <=> 2-Oxoglutarate + NADPH + H+ (R00264, EC 1.2.1.3). Catalysed by aldehyde dehydrogenase (NAD+): aldB.
* (S)-1-Pyrroline-5-carboxylate <=> L-Proline. L-Proline + NAD+ <=> (S)-1-Pyrroline-5-carboxylate + NADH + H+ (R01248, EC 1.5.1.2). Catalysed by pyrroline-5-carboxylate reductase: proC.
* Prephenate <=> Phenylpyruvate. Prephenate <=> Phenylpyruvate + H2O + CO2 (R01373, EC 4.2.1.51). Catalysed by chorismate mutase / prephenate dehydratase: pheA.
* Phenylpyruvate <=> L-Phenylalanine. L-Phenylalanine + 2-Oxoglutarate <=> Phenylpyruvate + L-Glutamate (R00694, EC 2.6.1.1, 2.6.1.9). Catalysed by aspartate aminotransferase: aspB; histidinol-phosphate aminotransferase: hisC.
* L-Arogenate <=> L-Phenylalanine. L-Arogenate <=> L-Phenylalanine + H2O + CO2 (R00691, EC 4.2.1.51). Catalysed by chorismate mutase / prephenate dehydratase: pheA.
* L-Histidine <=> D-Histidine (R12313, EC 5.1.1.24). Catalysed by histidine racemase: CCORG_1384.
* D-Glucose 1-phosphate <=> D-Glucose 6-phosphate (R08639, EC 5.4.2.2). Catalysed by phosphomannomutase / phosphoglucomutase: CCORG_1185.
* Thiosulfate <=> Tetrathionate. 2 Thiosulfate + 2 Ferricytochrome c <=> Tetrathionate + 2 Ferrocytochrome c (R00029, EC 1.8.2.2). Catalysed by thiosulfate dehydrogenase: CCORG_1584.
* UDP-N-acetyl-alpha-D-glucosamine <=> UDP-N-acetyl-D-mannosamine (R00420, EC 5.1.3.14). Catalysed by UDP-N-acetylglucosamine 2-epimerase (non-hydrolysing): CCORG_1196.
* Ubiquinone + NADH + H+ => Ubiquinol + NAD+. Ubiquinone + NADH + H+ + 4 H+ <=> Ubiquinol + NAD+ + 4 H+ (R11945, EC 7.1.1.2). Catalysed by NADH-quinone oxidoreductase subunit A: nuoA (CCORG_0104); NADH-quinone oxidoreductase subunit B: nuoB (CCORG_0105); NADH-quinone oxidoreductase subunit C: nuoC (CCORG_0106); NADH-quinone oxidoreductase subunit D: nuoD (CCORG_0107); NADH-quinone oxidoreductase subunit E: CCORG_0108; NADH-quinone oxidoreductase subunit F: CCORG_0109; NADH-quinone oxidoreductase subunit G: nuoG (CCORG_0110); NADH-quinone oxidoreductase subunit H: nuoH (CCORG_0111); NADH-quinone oxidoreductase subunit I: nuoI (CCORG_0113); NADH-quinone oxidoreductase subunit J: nuoJ (CCORG_0114); NADH-quinone oxidoreductase subunit K: nuoK (CCORG_0115); NADH-quinone oxidoreductase subunit L: nuoL (CCORG_0116); NADH-quinone oxidoreductase subunit M: nuoM (CCORG_0117); NADH-quinone oxidoreductase subunit N: nuoN (CCORG_0118).
* D-Ribose 5-phosphate <=> 5-Phospho-alpha-D-ribose 1-diphosphate. ATP + D-Ribose 5-phosphate <=> AMP + 5-Phospho-alpha-D-ribose 1-diphosphate (R01049, EC 2.7.6.1). Catalysed by ribose-phosphate pyrophosphokinase: prs (CCORG_0441).
* D-Ribose 5-phosphate + D-Glyceraldehyde 3-phosphate + L-Glutamine <=> Pyridoxal phosphate. D-Ribose 5-phosphate + D-Glyceraldehyde 3-phosphate + L-Glutamine <=> Pyridoxal phosphate + L-Glutamate + 3 H2O + Orthophosphate (R10089, EC 4.3.3.6). Catalysed by pyridoxal 5'-phosphate synthase pdxS subunit: pdxS (CCORG_0524).
* Malonyl-[acyl-carrier protein] + Hexadecanoyl-[acp] <=> 3-Oxostearoyl-[acp]. Hexadecanoyl-[acp] + Malonyl-[acyl-carrier protein] <=> 3-Oxostearoyl-[acp] + Acyl-carrier protein + CO2 (R07762, EC 2.3.1.179). Catalysed by 3-oxoacyl-[acyl-carrier-protein] synthase II: fabF.
* 3-Oxostearoyl-[acp] <=> (3R)-3-Hydroxyoctadecanoyl-[acyl-carrier protein]. 3-Oxostearoyl-[acp] + NADPH + H+ <=> (3R)-3-Hydroxyoctadecanoyl-[acyl-carrier protein] + NADP+ (R07763, EC 1.1.1.100). Catalysed by 3-oxoacyl-[acyl-carrier protein] reductase: fabG.
* (3R)-3-Hydroxyoctadecanoyl-[acyl-carrier protein] <=> (2E)-Octadecenoyl-[acp]. (3R)-3-Hydroxyoctadecanoyl-[acyl-carrier protein] <=> (2E)-Octadecenoyl-[acp] + H2O (R07764, EC 2.3.1.-, 4.2.1.-). Catalysed by 3-hydroxyacyl-[acyl-carrier-protein] dehydratase: fabZ.
* (2E)-Octadecenoyl-[acp] <=> Octadecanoyl-[acyl-carrier protein]. (2E)-Octadecenoyl-[acp] + NADH + H+ <=> Octadecanoyl-[acyl-carrier protein] + NAD+ (R07765, EC 1.3.1.9). Catalysed by enoyl-[acyl-carrier protein] reductase I: fabI.
* CoA <=> Acyl-carrier protein. CoA + Apo-[acyl-carrier protein] <=> Adenosine 3',5'-bisphosphate + Acyl-carrier protein (R01625, EC 2.7.8.7). Catalysed by holo-[acyl-carrier protein] synthase: acpS (CCORG_0549).
* Propanoyl-CoA <=> Propanoyl phosphate. Propanoyl-CoA + Orthophosphate <=> Propanoyl phosphate + CoA (R00921, EC 2.3.1.8). Catalysed by phosphate acetyltransferase: pta.
* Fumarate <=> L-Aspartate. L-Aspartate <=> Fumarate + Ammonia (R00490, EC 4.3.1.1). Catalysed by aspartate ammonia-lyase: aspA (CCORG_0928).
* L-Glutamate <=> L-Glutamine. L-Glutamine + H2O <=> L-Glutamate + Ammonia (R00256, EC 3.5.1.2, 6.3.5.5). Catalysed by carbamoyl-phosphate synthase large subunit: carB; phosphoribosylformylglycinamidine synthase subunit PurQ / glutaminase: purQ.
* (4R)-4-Hydroxy-2-oxoglutarate <=> L-erythro-4-Hydroxyglutamate. L-erythro-4-Hydroxyglutamate + 2-Oxoglutarate <=> (4R)-4-Hydroxy-2-oxoglutarate + L-Glutamate (R05052, EC 2.6.1.1). Catalysed by aspartate aminotransferase: aspB.
* (4R)-4-Hydroxy-2-oxoglutarate <=> L-erythro-4-Hydroxyglutamate. D-Aspartate + (4R)-4-Hydroxy-2-oxoglutarate <=> Oxaloacetate + L-erythro-4-Hydroxyglutamate (R05053, EC 2.6.1.21). Catalysed by D-alanine transaminase: CCORG_1205.
* Glyoxylate <=> Glycolate. Glycolate + Acceptor <=> Glyoxylate + Reduced acceptor (R00476, EC 1.1.99.14). Catalysed by glycolate dehydrogenase FAD-linked subunit: CCORG_1073; glycolate dehydrogenase iron-sulfur subunit: CCORG_0387.
* alpha-Aminopropiononitrile <=> Alanine. alpha-Aminopropiononitrile + 2 H2O <=> Alanine + Ammonia (R03542, EC 3.5.5.1). Catalysed by nitrilase: CCORG_0463.
* gamma-Amino-gamma-cyanobutanoate <=> Glutamate. gamma-Amino-gamma-cyanobutanoate + 2 H2O <=> Glutamate + Ammonia (R01887, EC 3.5.5.1). Catalysed by nitrilase: CCORG_0463.
* L-Aspartate <=> D-Aspartate (R00491, EC 5.1.1.13). Catalysed by aspartate racemase: CCORG_0964.
* Acetaldehyde <=> Acetate. Acetaldehyde + NAD+ + H2O <=> Acetate + NADH + H+ (R00710, EC 1.2.1.3). Catalysed by aldehyde dehydrogenase (NAD+): aldB.
* L-Cysteate <=> 3-Sulfopyruvate. L-Cysteate + 2-Oxoglutarate <=> 3-Sulfopyruvate + L-Glutamate (R02433, EC 2.6.1.1). Catalysed by aspartate aminotransferase: aspB.
* Pyruvate <=> D-Alanine. D-Alanine + 2-Oxoglutarate <=> Pyruvate + D-Glutamate (R01148, EC 2.6.1.21). Catalysed by D-alanine transaminase: CCORG_1205.
* D-Alanine <=> D-Alanyl-D-alanine. ATP + 2 D-Alanine <=> ADP + Orthophosphate + D-Alanyl-D-alanine (R01150, EC 6.3.2.4). Catalysed by D-alanine-D-alanine ligase: ddlA (CCORG_0801).
* Pyruvate <=> D-Alanine. D-Amino acid + Pyruvate <=> 2-Oxo acid + D-Alanine (R01344, EC 2.6.1.21). Catalysed by D-alanine transaminase: CCORG_1205.
* 3-Sulfinylpyruvate <=> 3-Sulfino-L-alanine. 3-Sulfino-L-alanine + 2-Oxoglutarate <=> 3-Sulfinylpyruvate + L-Glutamate (R02619, EC 2.6.1.1). Catalysed by aspartate aminotransferase: aspB.
* L-Cysteine + [Enzyme]-cysteine <=> [Enzyme]-S-sulfanylcysteine. [Enzyme]-cysteine + L-Cysteine <=> [Enzyme]-S-sulfanylcysteine + L-Alanine (R07460, EC 2.8.1.7). Catalysed by cysteine desulfurase: iscS (CCORG_0083).
* Mercaptopyruvate <=> L-Cysteine. L-Cysteine + 2-Oxoglutarate <=> Mercaptopyruvate + Glutamate (R00896, EC 2.6.1.1). Catalysed by aspartate aminotransferase: aspB.
* Phosphoenolpyruvate <=> Pyruvate. Nucleoside triphosphate + Pyruvate <=> NDP + Phosphoenolpyruvate (R02320, EC 2.7.1.40). Catalysed by pyruvate kinase: pykF.
* D-Glutamate <=> D-Glutamine. D-Glutamine + H2O <=> D-Glutamate + Ammonia (R01579, EC 3.5.1.2). Catalysed by phosphoribosylformylglycinamidine synthase subunit PurQ / glutaminase: purQ.
* (S)-Methylmalonate semialdehyde <=> Methylmalonate. (S)-Methylmalonate semialdehyde + NAD+ + H2O <=> Methylmalonate + NADH + H+ (R03869, EC 1.2.1.3). Catalysed by aldehyde dehydrogenase (NAD+): aldB.
* (9Z,12Z,15Z)-Octadecatrienoic acid <=> Phosphatidylcholine. Phosphatidylcholine + H2O <=> 1-Acyl-sn-glycero-3-phosphocholine + (9Z,12Z,15Z)-Octadecatrienoic acid (R07859, EC 3.1.1.4). Catalysed by phospholipase A1/A2: pldA (CCORG_0168).
* (9Z,12Z,15Z)-Octadecatrienoic acid <=> Phosphatidylcholine. Phosphatidylcholine + H2O <=> 2-Acyl-sn-glycero-3-phosphocholine + (9Z,12Z,15Z)-Octadecatrienoic acid (R07860, EC 3.1.1.32). Catalysed by phospholipase A1/A2: pldA.
* D-Phenylalanine <=> Phenylpyruvate. D-Phenylalanine + 2-Oxoglutarate <=> Phenylpyruvate + D-Glutamate (R01582, EC 2.6.1.21). Catalysed by D-alanine transaminase: CCORG_1205.
* GTP <=> Guanosine 3'-diphosphate 5'-triphosphate. ATP + GTP <=> AMP + Guanosine 3'-diphosphate 5'-triphosphate (R00429, EC 2.7.6.5). Catalysed by GTP diphosphokinase / guanosine-3',5'-bis(diphosphate) 3'-diphosphatase: spoT (CCORG_0565).
* Guanosine 3'-diphosphate 5'-triphosphate <=> Guanosine 3',5'-bis(diphosphate). Guanosine 3'-diphosphate 5'-triphosphate + H2O <=> Guanosine 3',5'-bis(diphosphate) + Orthophosphate (R03409, EC 3.6.1.11, 3.6.1.40). Catalysed by exopolyphosphatase / guanosine-5'-triphosphate,3'-diphosphate pyrophosphatase: gppA (CCORG_0213), CCORG_0515.
* Guanosine 3',5'-bis(diphosphate) <=> GDP. Guanosine 3',5'-bis(diphosphate) + H2O <=> GDP + Diphosphate (R00336, EC 3.1.7.2). Catalysed by GTP diphosphokinase / guanosine-3',5'-bis(diphosphate) 3'-diphosphatase: spoT.
* GDP <=> GTP. GTP + Pyruvate <=> GDP + Phosphoenolpyruvate (R00430, EC 2.7.1.40). Catalysed by pyruvate kinase: pykF.
* 3',5'-Cyclic GMP <=> GMP. 3',5'-Cyclic GMP + H2O <=> GMP (R01234, EC 3.1.4.17). Catalysed by 3',5'-cyclic-nucleotide phosphodiesterase: CCORG_1029.
* Guanine <=> GMP. GMP + Diphosphate <=> Guanine + 5-Phospho-alpha-D-ribose 1-diphosphate (R01229, EC 2.4.2.22). Catalysed by xanthine phosphoribosyltransferase: CCORG_0674.
* Xanthine <=> Xanthosine 5'-phosphate. Xanthosine 5'-phosphate + Diphosphate <=> Xanthine + 5-Phospho-alpha-D-ribose 1-diphosphate (R02142, EC 2.4.2.22). Catalysed by xanthine phosphoribosyltransferase: CCORG_0674.
* Xanthosine 5'-phosphate <=> Xanthosine. Xanthosine 5'-phosphate + H2O <=> Xanthosine + Orthophosphate (R02719, EC 3.1.3.5). Catalysed by 5'/3'-nucleotidase: umpG.
* dGTP <=> dGMP. dGTP + H2O <=> dGMP + Diphosphate (R01855, EC 3.6.1.-). Catalysed by XTP/dITP diphosphohydrolase: CCORG_1503.
* Deoxyguanosine <=> dGMP. dGMP + H2O <=> Deoxyguanosine + Orthophosphate (R01968, EC 3.1.3.5). Catalysed by 5'/3'-nucleotidase: umpG.
* GTP <=> dGTP. GTP + Formate <=> dGTP + CO2 + H2O (R11633, EC 1.1.98.6). Catalysed by ribonucleoside-triphosphate reductase (formate): nrdD2 (CCORG_1667).
* Tetrahydrofolate <=> 10-Formyltetrahydrofolate. 10-Formyltetrahydrofolate + H2O <=> Formate + Tetrahydrofolate (R00944, EC 3.5.1.10). Catalysed by formyltetrahydrofolate deformylase: purU (CCORG_0985).
* Folinic acid <=> 5,10-Methenyltetrahydrofolate. ATP + Folinic acid + H+ <=> ADP + Orthophosphate + 5,10-Methenyltetrahydrofolate (R02301, EC 6.3.3.2). Catalysed by 5-formyltetrahydrofolate cyclo-ligase: fau (CCORG_1296).
* Tetrahydrofolate <=> 10-Formyltetrahydrofolate. L-Methionyl-tRNA + 10-Formyltetrahydrofolate <=> Tetrahydrofolate + N-Formylmethionyl-tRNA (R03940, EC 2.1.2.9). Catalysed by methionyl-tRNA formyltransferase: fmt (CCORG_1413).
* Tetrahydrofolate <=> 5,10-Methenyltetrahydrofolate. 5'-Phosphoribosylglycinamide + 5,10-Methenyltetrahydrofolate + H2O <=> 5'-Phosphoribosyl-N-formylglycinamide + Tetrahydrofolate (R04326, EC 2.1.2.2). Catalysed by phosphoribosylglycinamide formyltransferase 1: purN.
* L-Methionine <=> Methanethiol. O-Acetyl-L-homoserine + Methanethiol <=> L-Methionine + Acetate (R00651, EC 2.5.1.49). Catalysed by O-acetylhomoserine (thiol)-lyase: metY (CCORG_0601).
* Hydrogen sulfide <=> Thiosulfate. Thiosulfate + Menaquinol <=> Sulfite + Hydrogen sulfide + Menaquinone (R10149, EC 1.8.5.5). Catalysed by thiosulfate reductase / polysulfide reductase chain A: CCORG_0662.
* Thiosulfate <=> Sulfite. Thiosulfate + Cyanide ion <=> Sulfite + Thiocyanate (R01931, EC 2.8.1.1). Catalysed by thiosulfate sulfurtransferase: CCORG_0895.
* Adenylyl sulfate <=> P1,P4-Bis(5'-adenosyl)tetraphosphate. Adenylyl sulfate + ATP <=> Sulfate + P1,P4-Bis(5'-adenosyl)tetraphosphate (R01618, EC 2.7.7.53). Catalysed by ATP adenylyltransferase: CCORG_0634.
* Adenosine <=> Adenine. Adenosine + Orthophosphate <=> Adenine + alpha-D-Ribose 1-phosphate (R01561, EC 2.4.2.1). Catalysed by purine-nucleoside/S-methyl-5'-thioadenosine phosphorylase / adenosine deaminase: CCORG_0370.
* AMP <=> Adenine. AMP + Diphosphate <=> Adenine + 5-Phospho-alpha-D-ribose 1-diphosphate (R00190, EC 2.4.2.7). Catalysed by adenine phosphoribosyltransferase: apt (CCORG_1099).
* P1,P4-Bis(5'-adenosyl)tetraphosphate <=> ADP. ADP + ATP <=> Orthophosphate + P1,P4-Bis(5'-adenosyl)tetraphosphate (R00126, EC 2.7.7.53). Catalysed by ATP adenylyltransferase: CCORG_0634.
* 3',5'-Cyclic AMP <=> AMP. 3',5'-Cyclic AMP + H2O <=> AMP (R00191, EC 3.1.4.17). Catalysed by 3',5'-cyclic-nucleotide phosphodiesterase: CCORG_1029.
* dATP <=> dADP. dATP + Pyruvate <=> dADP + Phosphoenolpyruvate (R01138, EC 2.7.1.40). Catalysed by pyruvate kinase: pykF.
* dADP <=> dAMP. ATP + dAMP <=> ADP + dADP (R01547, EC 2.7.4.3). Catalysed by adenylate kinase: adk.
* dAMP <=> Deoxyadenosine. dAMP + H2O <=> Deoxyadenosine + Orthophosphate (R02088, EC 3.1.3.5). Catalysed by 5'/3'-nucleotidase: umpG.
* ATP <=> dATP. ATP + Formate <=> dATP + CO2 + H2O (R11634, EC 1.1.98.6). Catalysed by ribonucleoside-triphosphate reductase (formate): nrdD2.
* 1-(5'-Phosphoribosyl)-5-amino-4-imidazolecarboxamide <=> 5-Amino-4-imidazolecarboxyamide. 1-(5'-Phosphoribosyl)-5-amino-4-imidazolecarboxamide + Diphosphate <=> 5-Amino-4-imidazolecarboxyamide + 5-Phospho-alpha-D-ribose 1-diphosphate (R04378, EC 2.4.2.7). Catalysed by adenine phosphoribosyltransferase: apt.
* Dimethylallyl diphosphate <=> tRNA containing 6-isopentenyladenosine. Dimethylallyl diphosphate + tRNA adenine <=> Diphosphate + tRNA containing 6-isopentenyladenosine (R01122, EC 2.5.1.75). Catalysed by tRNA dimethylallyltransferase: miaA (CCORG_0120).
* D-Fructose 1-phosphate <=> Glycerone phosphate. D-Fructose 1-phosphate <=> Glycerone phosphate + D-Glyceraldehyde (R02568, EC 4.1.2.13). Catalysed by fructose-bisphosphate aldolase, class II: fbaA.
* CTP <=> CMP. CTP + H2O <=> CMP + Diphosphate (R00515, EC 3.6.1.-). Catalysed by nucleoside triphosphate pyrophosphatase: maf (CCORG_1166).
* CMP <=> Cytidine. CMP + H2O <=> Cytidine + Orthophosphate (R00511, EC 3.1.3.5). Catalysed by 5'/3'-nucleotidase: umpG.
* dCTP <=> dUTP. dCTP + H2O <=> dUTP + Ammonia (R02325, EC 3.5.4.13). Catalysed by dCTP deaminase: dcd (CCORG_1551).
* dUDP <=> dUMP. ATP + dUMP <=> ADP + dUDP (R02098, EC 2.7.4.9). Catalysed by dTMP kinase: tmk.
* dUTP <=> UTP. UTP + Formate <=> dUTP + CO2 + H2O (R11635, EC 1.1.98.6). Catalysed by ribonucleoside-triphosphate reductase (formate): nrdD2.
* CTP <=> dCTP. CTP + Formate <=> dCTP + CO2 + H2O (R11636, EC 1.1.98.6). Catalysed by ribonucleoside-triphosphate reductase (formate): nrdD2.
* D-Lysine <=> 6-Amino-2-oxohexanoate. D-Lysine + 2-Oxo acid <=> 6-Amino-2-oxohexanoate + D-Amino acid (R02851, EC 2.6.1.21). Catalysed by D-alanine transaminase: CCORG_1205.
* L-Serine <=> Dehydroalanine. L-Serine <=> Dehydroalanine + H2O (R00590, EC 4.3.1.17). Catalysed by L-serine dehydratase: sdaA.
* L-Serine <=> 5,10-Methylenetetrahydromethanopterin. L-Serine + 5,6,7,8-Tetrahydromethanopterin <=> 5,10-Methylenetetrahydromethanopterin + Glycine + H2O (R09099, EC 2.1.2.1). Catalysed by glycine hydroxymethyltransferase: glyA.
* Uroporphyrinogen I <=> Coproporphyrinogen I. Uroporphyrinogen I <=> Coproporphyrinogen I + 4 CO2 (R04972, EC 4.1.1.37). Catalysed by uroporphyrinogen decarboxylase: hemE.
* Hydroxyproline <=> L-1-Pyrroline-3-hydroxy-5-carboxylate. Hydroxyproline + NAD+ <=> L-1-Pyrroline-3-hydroxy-5-carboxylate + NADH + H+ (R03291, EC 1.5.1.2). Catalysed by pyrroline-5-carboxylate reductase: proC.
* Hydroxyproline <=> L-1-Pyrroline-3-hydroxy-5-carboxylate. Hydroxyproline + NADP+ <=> L-1-Pyrroline-3-hydroxy-5-carboxylate + NADPH + H+ (R03293, EC 1.5.1.2). Catalysed by pyrroline-5-carboxylate reductase: proC.
* alpha-D-Ribose 1-phosphate <=> D-Ribose 5-phosphate (R01057, EC 5.4.2.2). Catalysed by phosphomannomutase / phosphoglucomutase: CCORG_1185.
* UMP <=> UTP. UTP + H2O <=> UMP + Diphosphate (R00662, EC 3.6.1.-). Catalysed by nucleoside triphosphate pyrophosphatase: maf.
* UMP <=> Uridine. UMP + H2O <=> Uridine + Orthophosphate (R00963, EC 3.1.3.5). Catalysed by 5'/3'-nucleotidase: umpG.
* UMP <=> Uracil. UMP + Diphosphate <=> Uracil + 5-Phospho-alpha-D-ribose 1-diphosphate (R00966, EC 2.4.2.9). Catalysed by uracil phosphoribosyltransferase: upp (CCORG_1544).
* Thiamin diphosphate <=> Thiamin triphosphate. Thiamin diphosphate + ADP <=> Thiamin triphosphate + AMP (R11319, EC 2.7.4.3). Catalysed by adenylate kinase: adk.
* Inositol 1-phosphate <=> myo-Inositol. Inositol 1-phosphate + H2O <=> myo-Inositol + Orthophosphate (R01185, EC 3.1.3.25). Catalysed by myo-inositol-1(or 4)-monophosphatase: CCORG_0359.
* 2-Polyprenyl-6-methoxy-1,4-benzoquinone <=> 2-Polyprenyl-3-methyl-6-methoxy-1,4-benzoquinone. 2-Polyprenyl-6-methoxy-1,4-benzoquinone + S-Adenosyl-L-methionine <=> 2-Polyprenyl-3-methyl-6-methoxy-1,4-benzoquinone + S-Adenosyl-L-homocysteine (R08774). Catalysed by demethylmenaquinone methyltransferase / 2-methoxy-6-polyprenyl-1,4-benzoquinol methylase: ubiE.
* Links Ubiquinol and Ubiquinone. 2 Ubiquinol + Oxygen + 4 H+ <=> 2 Ubiquinone + 2 H2O + 4 H+ (R11325, EC 7.1.1.7). Catalysed by cytochrome bd ubiquinol oxidase subunit I: cioA (CCORG_1688); cytochrome bd ubiquinol oxidase subunit II: cioB (CCORG_1689).
* Carboxynorspermidine <=> Norspermidine. Carboxynorspermidine <=> Norspermidine + CO2 (R09082, EC 4.1.1.96). Catalysed by carboxynorspermidine decarboxylase: nspC (CCORG_1479).
